One subsystem of 259.5 (emmamglass/ProbioticsAndWomensHealth), a genome-scale metabolic model of Sphingobacterium thalpophilum: 28 reactions and 40 genes.
The model file names no subsystems; reactions are grouped by the subsystem or pathway that their identifiers have in BiGG, VMH, KEGG or MetaCyc, so a group may be only a fragment of its pathway.
Gene identifiers with a prefix, such as fpr:FP2_02770, appear to be sequence matches in KEGG and can belong to other species.

1. S-Adenosyl-L-Methionine:Cobalt-Precorrin-5B (C1)-Methyltransferase, EC 2.1.1.195
   S-Adenosyl-L-methionine + Cobalt-precorrin 5B ⇌ S-Adenosyl-homocysteine + Cobalt-precorrin 6 + H+  (cytosol)
   Genes: fpr:FP2_02770 or pth:PTH_0951 or fpa:FPR_29210

2. Uroporphyrinogen Methyltransferase, EC 2.1.1.107
   UroporphyrinogenIII + 2 S-Adenosyl-L-methionine ⇌ Precorrin 2 + 2 S-Adenosyl-homocysteine + H+  (cytosol)
   Genes: stha:NCTC11429_04456 or stha:NCTC11429_02954

3. Precorrin 5 <=> Precorrin 6X, EC 2.1.1.152
   Precorrin 5 + H2O + S-Adenosyl-L-methionine ⇌ Precorrin 6A + S-Adenosyl-homocysteine + Acetate + 2 H+  (cytosol)
   Genes: mbry:B1812_16085

4. S-Adenosyl-L-methionine:precorrin-3B C17-methyltransferase, EC 2.1.1.131
   Precorrin 3B + S-Adenosyl-L-methionine ⇌ Precorrin 4 + S-Adenosyl-homocysteine + 2 H+  (cytosol)
   Genes: ful:C4N20_15045

5. precorrin-3B C17-methyltransferase, EC 2.1.1.131
   Cobalt-precorrin 3 + S-Adenosyl-L-methionine ⇌ Cobalt-precorrin 4 + S-Adenosyl-homocysteine + H+  (cytosol)
   Genes: ful:C4N20_15045

6. S-Adenosyl-L-methionine:uroporphyrin-III C-methyltransferase, EC 1.3.1.76
   NAD + Precorrin 2 ⇌ NADH + 2 H+ + Sirohydrochlorin  (cytosol)
   Genes: stha:NCTC11429_04457

7. Anaerobic Cobalt Chelatase, EC 4.99.1.3
   Co2+ + Sirohydrochlorin ⇌ Cobalt-precorrin 2 + 2 H+  (cytosol)
   Genes: kal:KALB_1452

8. Sirohydrochlorin Ferrochelatase, EC 4.99.1.4
   Sirohydrochlorin + Fe2+ ⇌ Siroheme + 2 H+  (cytosol)
   Genes: stha:NCTC11429_04457

9. Ferroxidase, Iron Ii:Oxygen Oxidoreductase, EC 1.16.3.1
   4 Fe2+ + O2 + 4 H+ ⇌ 4 fe3 + 2 H2O  (cytosol)
   Genes: svi:Svir_00970 or dvn:HQ394_11640 or pbor:BSF38_03864

10. CobT, EC 2.4.2.21
   Dimethylbenzimidazole + Nicotinate ribonucleotide ⇌ alpha-Ribazole 5'-phosphate + H+ + Niacin  (cytosol)
   Genes: bpsa:BBU_1201 or bpl:BURPS1106A_1037 or haxi:HAALTHF_42550n

11. (S)-4-Amino-5-oxopentanoate 4,5-aminomutase, EC 5.4.3.8
   L-Glutamate1-semialdehyde ⇌ 5-Aminolevulinate  (cytosol)
   Genes: stha:NCTC11429_00965 or snr:SNOUR_37845 or stha:NCTC11429_03413

12. 5-Aminolevulinate hydro-lyase(adding 5-aminolevulinate and, EC 4.2.1.24
   2 5-Aminolevulinate → Porphobilinogen + 2 H2O + H+  (cytosol)
   Genes: stha:NCTC11429_00964

13. (4-[2-carboxyethyl]-3-[carboxymethyl]pyrrol-2-yl)methyltransferase (hydrolysing), EC 2.5.1.61, 4.3.1.8
   H2O + 4 Porphobilinogen → 4 NH3 + Hydroxymethylbilane  (cytosol)
   Genes: stha:NCTC11429_00963

14. Hydroxymethylbilane hydro-lyase(cyclizing), EC 4.2.1.75
   Hydroxymethylbilane ⇌ H2O + UroporphyrinogenIII  (cytosol)
   Genes: stha:NCTC11429_01955 or ial:IALB_0540

15. Uroporphyrinogen Iii Decarboxylase, EC 4.1.1.37
   4 H+ + UroporphyrinogenIII → 4 CO2 + CoproporphyrinogenIII  (cytosol)
   Genes: stha:NCTC11429_02386

16. Coproporphyrinogen-Iii:S-Adenosyl-L-Methionine Oxidoreductase(Decarboxylating), EC 1.3.98.3, 1.3.99.22
   CoproporphyrinogenIII + 2 S-Adenosyl-L-methionine ⇌ 2 L-Methionine + ProtoporphyrinogenIX + 2 5'-Deoxyadenosine + 2 CO2  (cytosol)
   Genes: lhg:JMUB5056_1920 or stha:NCTC11429_03125 or csr:Cspa_c34350 or stha:NCTC11429_01157

17. protoporphyrinogen IX:menaquinone oxidoreductase, EC 1.3.5.3
   ProtoporphyrinogenIX + 3 mql7 ⇌ Protoporphyrin + 3 Menaquinol  (cytosol)
   Genes: sdj:NCTC13534_01831

18. FCLT, EC 4.99.1.1
   Protoporphyrin + Fe2+ ⇌ Heme + 2 H+  (cytosol)
   Genes: stha:NCTC11429_01837

19. Heme O Biosynthesis, EC 2.5.1.-
   Heme + Farnesyldiphosphate + H2O ⇌ hemeO + PPi + H+  (cytosol)
   Genes: stha:NCTC11429_00828

20. Magnesium-protoporphyrin IX chelatase, EC 6.6.1.1
   Mg + H2O + ATP + Protoporphyrin ⇌ Mg-protoporphyrin IX + ADP + Phosphate + 3 H+  (cytosol)
   Genes: mka:MK0192 or mpi:Mpet_0638 or stha:NCTC11429_03624 or paut:Pdca_14000

21. Coproporphyrinogen Iii Oxidase, EC 1.3.3.3
   O2 + 2 H+ + CoproporphyrinogenIII → 2 H2O + 2 CO2 + ProtoporphyrinogenIX  (cytosol)
   Genes: stha:NCTC11429_04594

22. RXN-10642, EC 4.1.1.37
   UroporphyrinogenI + 4 H+ → CoproporphyrinogenI + 4 CO2  (cytosol)
   Genes: stha:NCTC11429_02386

23. chlorophyllide-a:NADP+ oxidoreductase, EC 1.3.1.75
   Divinylprotochlorophyllide + NADPH + H+ ⇌ Protochlorophyllide + NADP  (cytosol)
   Genes: amr:AM1_2394 or roh:FIU89_16900

24. 4VCR, EC 1.3.1.75
   Chlorophyllide + NADP ⇌ Divinyl chlorophyllide a + NADPH + H+  (cytosol)
   Genes: amr:AM1_2394 or roh:FIU89_16900

25. ATP:cobinamide Cobeta-adenosyltransferase, EC 2.5.1.17
   Cobinamide + ATP ⇌ Triphosphate + Adenosyl cobinamide  (cytosol)
   Genes: tto:Thethe_02117 or spdr:G6053_02615

26. ATP:cob(I)yrinic acid-a,c-diamide Cobeta-adenosyltransferase, EC 2.5.1.17
   Cob(I)yrinate diamide + ATP ⇌ Adenosyl cobyrinate diamide + Triphosphate  (cytosol)
   Genes: tto:Thethe_02117 or spdr:G6053_02615

27. Atp:Cob(I)Alamin Co-Beta-Adenosyltransferase, EC 2.5.1.17
   Cbl + ATP ⇌ Calomide + Triphosphate  (cytosol)
   Genes: tto:Thethe_02117 or spdr:G6053_02615

28. L-threonine-O-3-phosphate carboxy-lyase, EC 4.1.1.81
   L-Threonine phosphate + H+ → (R)-1-Aminopropan-2-yl phosphate + CO2  (cytosol)
   Genes: drc:G0Q07_05775

Genes: stha:NCTC11429_00828, fpr:FP2_02770, pth:PTH_0951, fpa:FPR_29210, svi:Svir_00970, dvn:HQ394_11640, pbor:BSF38_03864, bpsa:BBU_1201, bpl:BURPS1106A_1037, haxi:HAALTHF_42550n, stha:NCTC11429_04456, stha:NCTC11429_02954, stha:NCTC11429_00965, snr:SNOUR_37845, stha:NCTC11429_03413, lhg:JMUB5056_1920, stha:NCTC11429_03125, csr:Cspa_c34350, stha:NCTC11429_01157, stha:NCTC11429_02386, amr:AM1_2394, roh:FIU89_16900, tto:Thethe_02117, spdr:G6053_02615, stha:NCTC11429_01955, ial:IALB_0540, sdj:NCTC13534_01831, drc:G0Q07_05775, stha:NCTC11429_01837, mka:MK0192, mpi:Mpet_0638, stha:NCTC11429_03624, paut:Pdca_14000, mbry:B1812_16085, kal:KALB_1452, stha:NCTC11429_00964, stha:NCTC11429_04457, stha:NCTC11429_04594, stha:NCTC11429_00963, ful:C4N20_15045

Subsystem: Porphyrin and chlorophyll metabolism